Biotin metabolism in Fusobacterium animalis 7_1
Subsystem of KBase model GCF_000158275.2, a genome-scale metabolic model of Fusobacterium animalis 7_1. It holds 3 reactions and 3 genes.
The model file names no subsystems; reactions are grouped by the subsystem or pathway that their identifiers have in BiGG, VMH, KEGG or MetaCyc, so a group may be only a fragment of its pathway.

1. 6-Carboxyhexanoyl-CoA:L-alanine C-carboxyhexanoyltransferase (decarboxylating) (rxn02297_c0), EC 2.3.1.47
   L-Alanine + H+ + Pimeloyl-CoA => CoA + CO2 + 8-Amino-7-oxononanoate  (cytosol)
   Genes: FSDG_RS04940

2. S-Adenosyl-L-methionine:8-amino-7-oxononanoate aminotransferase (rxn02312_c0), EC 2.6.1.62
   S-Adenosyl-L-methionine + 8-Amino-7-oxononanoate <=> 7-8-Diaminononanoate + S-Adenosyl-4-methylthio-2-oxobutanoate  (cytosol)
   Genes: FSDG_RS05485

3. 7,8-Diaminononanoate:carbon-dioxide cyclo-ligase (rxn02277_c0), EC 6.3.3.3
   ATP + CO2 + 7-8-Diaminononanoate => ADP + Phosphate + 3 H+ + Dethiobiotin  (cytosol)
   Genes: FSDG_RS05480

Genes: FSDG_RS05485, FSDG_RS05480, FSDG_RS04940